Exchange and demand reactions in an organism or community that the file does not name
Subsystem of 1391_or_mb1_mdr_rdr_dp_mb2_lib_bz_fix (JorgeAEP/JorgeEspejel_MasterThesis), a genome-scale metabolic model of an organism or community that the file does not name. It holds 259 reactions.

Boundary reactions, extracellular space, both ways: 1,4-alpha-D-glucan; 1,5-Diaminopentane; 2,5-diketo-D-gluconate; 2-Aminoethylphosphonate; N 2 methyl 3 5 dinitrophenyl 4 methyl 3 5 dinitroaniline; 2-Phosphoglycolate; 3,4-Dihydroxybenzoate; N N bis 3 5 dinitrotolyl amine; 3-Methylbutanoic acid; 3-Oxoadipate; 4-Aminobutanoate; 4-Aminobutanal; 4-Amino-5-hydroxymethyl-2-methylpyrimidine; 4-Hydroxy-benzyl alcohol; 4-Hydroxybenzaldehyde; 4-Hydroxybenzoate; Trans 4 Hydroxy L proline; 5-Dehydro-D-gluconate; 5'-deoxyribose; 5-Methylcytosine; 5-Methylthio-5-deoxy-D-ribulose 1-phosphate; L-alanine-D-glutamate-meso-2,6-diaminoheptanedioate; L-alanine-D-glutamate; L-alanine-L-glutamate; Alpha L Arabinan; 3 Hydroxytetradecanoic acid; L Arabinitol; Acetate; Acetaldehyde; N-Acetyl-L-glutamate; R Acetoin; Acetamide; Adenosine; 2-Oxoglutarate; Ala L asp L; Ala L glu L; Ala-L-Thr-L; L-Alanine; Ala-Gln; Ala-His; Ala-Leu; D-Alanyl-D-alanine; L-alanylglycine; Ampicillin; L-Arabinose; Arbutin 6-phosphate; L-Arginine; L-Asparagine; Arsenite; Arsenate; L-Aspartate; Biotin; Butyrate (n-C4:0); Benzoate; Calcium; Catechol; Cadmium; Cellobiose; Cys Gly; Methanethiol; Choline; Choline sulfate; Citrate; Chloride; Chloramphenicol; Carboxymycobactin T (R=8 carbon, final carbon is carboxyl group); CO2; Carbon monoxide; Co2+; Creatine cytosol; L-Carnitine; Copper; Hydrogen cyanide; L-Cysteine; Cytidine; 2,3-dihydroxybenzoate; Deoxyadenosine; Deoxycytidine; Deoxyguanosine; Dihydroxyacetone; Deoxyinosine; Dimethyl sulfide; Dimethyl sulfoxide; Doxorubicin; Deoxyribose; Deoxyuridine; Enterochelin; Ethanolamine; Ethanol; Formaldehyde; Fe2+; Iron (Fe3+); Fe(III)dicitrate; Ferrypyoverdine P putida KT2440 specific; Fe-enterobactin; Generic ferrioxamine-Fe-III; Ferroxamine minus Fe(3); Folate; Formate; N-Formimidoyl-L-glutamate; L-Fucose; Fumarate; Fusidic acid; Sn-Glycero-3-phosphocholine; Sn-Glycero-3-phosphoethanolamine; Glycerophosphoglycerol; Glycerophosphoserine; Beta D-Galactose; D-Galactose; D-Galactonate; D-Galacturonate; Glycolaldehyde; D-Glucose; D Gluconate; D-Gluconate; D-Glucuronate; L-Glutamine; L-Glutamate; Beta-1,3/1,4-glucan (Barley, n=4, Glc beta1->3,4 Glc); Beta-1,3/1,4-glucan (Barley, n=6, Glc beta1->3,4 Glc); Glutarate; Gly asn L; Gly asp L; Gly-Cys; Glycine; Gly-Gln; Gly glu L; Gly-Leu; Gly-Met; Gly-Phe; Gly pro L C7H12N2O3; Gly-Tyr; D-Glyceraldehyde; Glycine betaine; Glycerol 3-phosphate; Glycerol; Glycolate; Glycine-glycine-glutamine tripeptide; Reduced glutathione; Guanine; Hydrogen; Hydrogen peroxide; H2O; Hydrogen sulfide; H+; L-Histidine; Hydroquinone; Hypoxanthine; L-Idonate; L-Isoleucine.
Boundary reactions, extracellular space, both ways: Indole 3 acetate; Indole; Myo-Inositol; Iron bound extracellular staphyloferrin A; Iron bound extracellular staphyloferrin B; Potassium; Lactose; L-Leucine; Laminaribiose; L-Lysine; Lysine-glutamine-glycine tripeptide; L-Lyxose; M-Xylene; D-Malate; L-Malate; Maltose; Maltoheptaose; D-Mannose; Mannotetraose; Melibiose; Methanol; Met L ala L C8H16N2O3S; D-Methionine; L-Methionine; L methionine R oxide; L Methionine S oxide; Magnesium; Manganese; Molybdate; Methanesulfonate; Sodium; Nicotinate; Ammonium; Nickel; NMN; Nitrite; Nitrate; Nitric oxide; Novobiocin; O2; Oxaloacetate; Octadecenoate (n-C18:1); Ornithine; Orotate; Oxalate; P-methyltoluene; Phenylacetaldehyde; L-Phenylalanine; Protoheme; Phosphate; Pimelate; Propionate (n-C3:0); Propanoyl phosphate; L-Proline; L-Prolinylglycine; Pentanoate; Putrescine; Pyridoxine; Pyoverdine P putida specific; Pyruvate; D-Ribose; L-Rhamnose; Sulfur; Salicylate; Salmochelin-S2-Fe-III; Salmochelin-S4; Salmochelin-S4-Fe-III; Salmochelin-SX; D-Sorbitol; Selenate; L-Serine; Serine-glutamine-glycine tripeptide; Siroheme; Shikimate; Selenite; Sulfite; Sulfate; Spermidine; Staphyloferrin A; Staphyloferrin B; Succinate; D-tartrate; Taurine; Thiocyanate; Thiamin; L-Threonine; Thymine; Thymidine; 2 4 6 Trinitrotoluene; Toluene; L-Tryptophan; Thiosulfate; Tetracycline; L-Tyrosine; UDP-N-acetyl-D-glucosamine; Uracil; Urea; L-Valine; Xanthosine; Xylotriose; D-Xylose; Xylan (4 backbone units, 1 glcur side chain); Xylan (8 backbone units, 2 glcur side chain); Xylobiose; Zinc.
Boundary reactions, cytosol, leaves the system: P-Cresol; S-Adenosyl-4-methylthio-2-oxobutanoate; Heme O C49H56FeN4O5; Molybdate.